One subsystem of AGORA 1.03 Bifidobacterium longum E18, a genome-scale metabolic model of Bifidobacterium longum E18: 12 reactions and 12 genes.

1. ATP phosphoribosyltransferase, EC 2.4.2.17
   ATP + 5-Phospho-alpha-D-ribose 1-diphosphate -> Diphosphate + 1-(5-Phosphoribosyl)-ATP  (cytosol)
   Genes: 1322347.3.peg.1054

2. phosphoribosyl-ATP pyrophosphatase, EC 3.6.1.31
   H2O + 1-(5-Phosphoribosyl)-ATP -> H+ + Diphosphate + 1-(5-Phosphoribosyl)-AMP  (cytosol)
   Genes: 1322347.3.peg.1053 and 1322347.3.peg.1174

3. phosphoribosyl-AMP cyclohydrolase, EC 3.5.4.19
   H2O + 1-(5-Phosphoribosyl)-AMP -> 1-(5-Phosphoribosyl)-5-[(5-phosphoribosylamino)methylideneamino]imidazole-4-carboxamide  (cytosol)
   Genes: 1322347.3.peg.1053 and 1322347.3.peg.1174

4. 1-(5-phosphoribosyl)-5-[(5-phosphoribosylamino)methylideneamino)imidazole-4-carboxamide isomerase, EC 5.3.1.16
   1-(5-Phosphoribosyl)-5-[(5-phosphoribosylamino)methylideneamino]imidazole-4-carboxamide <-> 5-[(5-phospho-1-deoxyribulos-1-ylamino)methylideneamino]-1-(5-phosphoribosyl)imidazole-4-carboxamide  (cytosol)
   Genes: 1322347.3.peg.1357

5. Imidazole-glycerol-3-phosphate synthase, EC 2.4.2.-, 4.1.3.-, 4.3.2.
   L-glutamine + 5-[(5-phospho-1-deoxyribulos-1-ylamino)methylideneamino]-1-(5-phosphoribosyl)imidazole-4-carboxamide -> 5-Amino-1-(5-Phospho-D-ribosyl)imidazole-4-carboxamide + D-erythro-1-(Imidazol-4-yl)glycerol 3-phosphate + L-glutamate(1-) + H+  (cytosol)
   Genes: 1322347.3.peg.1175 and 1322347.3.peg.1358

6. imidazoleglycerol-phosphate dehydratase, EC 4.2.1.19
   D-erythro-1-(Imidazol-4-yl)glycerol 3-phosphate -> H2O + 3-(Imidazol-4-yl)-2-oxopropyl phosphate  (cytosol)
   Genes: 1322347.3.peg.1360

7. Histidinol-phosphate aminotransferase (EC 2.6.1.9)
   2-Oxoglutarate + L-Histidinol phosphate <-> L-glutamate(1-) + 3-(Imidazol-4-yl)-2-oxopropyl phosphate  (cytosol)
   Genes: 1322347.3.peg.1361

8. L-histidinol:NAD+ oxidoreductase
   L-Histidinol + NAD+ <-> H+ + L-Histidinal + NADH  (cytosol)
   Genes: 1322347.3.peg.1362

9. L-histidinal:NAD+ oxidoreductase
   H2O + L-Histidinal + NAD+ -> 2 H+ + L-histidine + NADH  (cytosol)
   Genes: 1322347.3.peg.1362

10. Histidase
   L-histidine -> Ammonium + Urocanate  (cytosol)
   Genes: 1322347.3.peg.1952

11. Imidazole Acetaldeyde Dehydrogenase, EC 1.2.1.3
   H2O + imidazole-4-acetaldehyde + NAD+ -> 2 H+ + imidazol-4-ylacetate + NADH  (cytosol)
   Genes: 1322347.3.peg.513

12. iad[c] amidohydrolase
   H2O + Indole-3-acetamide -> indole-3-acetate + Ammonium  (cytosol)
   Genes: 1322347.3.peg.953

Genes: 1322347.3.peg.1054, 1322347.3.peg.1952, 1322347.3.peg.1362, 1322347.3.peg.1361, 1322347.3.peg.1175, 1322347.3.peg.1358, 1322347.3.peg.1360, 1322347.3.peg.513, 1322347.3.peg.953, 1322347.3.peg.1053, 1322347.3.peg.1174, 1322347.3.peg.1357

Subsystem: Histidine metabolism